40518.0 (lanl/friendlyNets): Thiamine metabolism
Organism: Ruminococcus bromii
7 reactions and 6 genes.
The model file names no subsystems; reactions are grouped by the subsystem or pathway that their identifiers have in BiGG, VMH, KEGG or MetaCyc, so a group may be only a fragment of its pathway.

reaction | equation | compartment | EC | gene rule | PMID
rxn02484_c0: ATP:4-amino-5-hydroxymethyl-2-methylpyrimidine 5-phosphotransferase | Toxopyrimidine + ATP => 4-Amino-5-phosphomethyl-2-methylpyrimidine + ADP + H+ | cytosol | 2.7.1.49 | WP_117887002.1 | -
rxn03108_c0: ATP:4-amino-2-methyl-5-phosphomethylpyrimidine phosphotransferase | ATP + H+ + 4-Amino-5-phosphomethyl-2-methylpyrimidine => ADP + 4-Amino-2-methyl-5-diphosphomethylpyrimidine | cytosol | 2.7.4.7 | WP_117887002.1 | -
rxn02305_c0: 2-methyl-4-amino-5-hydroxymethylpyrimidine-diphosphate:4-methyl-5-(2-phosphoethyl)-thiazole 2-methyl-4-aminopyridine-5-methenyltransferase | 4-Methyl-5--2-phosphoethyl-thiazole + 4-Amino-2-methyl-5-diphosphomethylpyrimidine => Thiamine phosphate + PPi | cytosol | 2.5.1.3 | WP_117887004.1 | -
rxn23042_c0: thiamine-phosphate diphosphorylase | 2-(2-Carboxy-4-methylthiazol-5-yl)ethyl phosphate + 2 H+ + 4-Amino-2-methyl-5-diphosphomethylpyrimidine => CO2 + PPi + Thiamine phosphate | cytosol | 2.5.1.3 | WP_117887004.1 | -
rxn00440_c0: ATP:thiamine diphosphotransferase | Thiamin + ATP => TPP + AMP + H+ | cytosol | 2.7.6.2 | WP_117847350.1 | -
rxn03909_c0: 1-Deoxy-D-xylulose-5-phosphate pyruvate-lyase (carboxylating) | Pyruvate + H+ + Glyceraldehyde3-phosphate => CO2 + 1-deoxy-D-xylulose5-phosphate | cytosol | 2.2.1.7 | WP_117886041.1 or WP_117886015.1 | -
rxn03075_c0: ATP:4-methyl-5-(2-hydroxyethyl)-thiazole 2-phosphotransferase | 4-Methyl-5--2-hydroxyethyl-thiazole + ATP => ADP + H+ + 4-Methyl-5--2-phosphoethyl-thiazole | cytosol | 2.7.1.50 | WP_117887005.1 | -